Reactions with no subsystem in Saccharomyces cerevisiae S288C (part 10 of 19)
Subsystem of ecYeastGEM_Std (SysBioChalmers/workshops), a genome-scale metabolic model of Saccharomyces cerevisiae S288C. It holds 4168 reactions and 1104 genes.

2147. inositolphosphotransferase (PI (1-16:1, 2-18:1) MIPC-D (C24)) (No1)
   mannosylinositol phosphorylceramide D (C24) [Golgi] + 1-phosphatidyl-1D-myo-inositol (1-16:1, 2-18:1) [Golgi membrane] + 2.8144e-07 prot_P38954 [cytoplasm] → inositol phosphomannosylinositol phosphoceramide D (C24) [Golgi] + diglyceride (1-16:1, 2-18:1) [Golgi membrane]
   Genes: IPT1 [YDR072C]

2148. inositolphosphotransferase (PI (1-18:0, 2-18:1) MIPC-D (C24)) (No1)
   mannosylinositol phosphorylceramide D (C24) [Golgi] + 1-phosphatidyl-1D-myo-inositol (1-18:0, 2-18:1) [Golgi membrane] + 2.8144e-07 prot_P38954 [cytoplasm] → inositol phosphomannosylinositol phosphoceramide D (C24) [Golgi] + diglyceride (1-18:0, 2-18:1) [Golgi membrane]
   Genes: IPT1 [YDR072C]

2149. inositolphosphotransferase (PI (1-18:1, 2-18:1) MIPC-D (C24)) (No1)
   mannosylinositol phosphorylceramide D (C24) [Golgi] + 1-phosphatidyl-1D-myo-inositol (1-18:1, 2-18:1) [Golgi membrane] + 2.8144e-07 prot_P38954 [cytoplasm] → inositol phosphomannosylinositol phosphoceramide D (C24) [Golgi] + diglyceride (1-18:1, 2-18:1) [Golgi membrane]
   Genes: IPT1 [YDR072C]

2150. MIPC synthase (No2)
   3.9179e-06 prot_P35206 [cytoplasm] + 3.9179e-06 prot_P33300 [cytoplasm] + pmet_r_0755 [Golgi] → GDP [Golgi] + mannosylinositol phosphorylceramide D (C24) [Golgi]
   Genes: CSG2 [YBR036C] and SUR1 [YPL057C]

2151. MIPC synthase (arm)
   GDP-alpha-D-mannose + inositol-P-ceramide D (C26) → pmet_r_0756  (Golgi)
   Genes: (CSG2 [YBR036C] and CSH1 [YBR161W]) or (CSG2 [YBR036C] and SUR1 [YPL057C])

2152. MIPC synthase (No1)
   0.0029869 prot_P35206 [cytoplasm] + 0.0029869 prot_P38287 [cytoplasm] + pmet_r_0756 [Golgi] → GDP [Golgi] + mannosylinositol phosphorylceramide D (C26) [Golgi]
   Genes: CSG2 [YBR036C] and CSH1 [YBR161W]

2153. mannosylinositol phosphorylceramide D (C26) [Golgi] SLIME rxn
   mannosylinositol phosphorylceramide D (C26) [Golgi] → 1.13246 mannosylinositol phosphorylceramide backbone [Golgi] + 0.284483 C18:0 chain [cytoplasm] + 0.396698 C26:0 chain [cytoplasm]

2154. MIPC transport
   mannosylinositol phosphorylceramide D (C26) [Golgi] → mannosylinositol phosphorylceramide D (C26) [endoplasmic reticulum]

2155. MIPC transport (reversible)
   mannosylinositol phosphorylceramide D (C26) [endoplasmic reticulum] → mannosylinositol phosphorylceramide D (C26) [Golgi]

2156. inositolphosphotransferase (PI (1-16:0, 2-16:1) MIPC-D (C26)) (No1)
   mannosylinositol phosphorylceramide D (C26) [Golgi] + 1-phosphatidyl-1D-myo-inositol (1-16:0, 2-16:1) [Golgi membrane] + 2.8144e-07 prot_P38954 [cytoplasm] → inositol phosphomannosylinositol phosphoceramide D (C26) [Golgi] + diglyceride (1-16:0, 2-16:1) [Golgi membrane]
   Genes: IPT1 [YDR072C]

2157. inositol phosphomannosylinositol phosphoceramide D (C26) [Golgi] SLIME rxn
   inositol phosphomannosylinositol phosphoceramide D (C26) [Golgi] → 1.37458 inositol phosphomannosylinositol phosphoceramide backbone [Golgi] + 0.284483 C18:0 chain [cytoplasm] + 0.396698 C26:0 chain [cytoplasm]

2158. M(IP)2C transport
   inositol phosphomannosylinositol phosphoceramide D (C26) [Golgi] → inositol phosphomannosylinositol phosphoceramide D (C26) [endoplasmic reticulum]

2159. M(IP)2C transport (reversible)
   inositol phosphomannosylinositol phosphoceramide D (C26) [endoplasmic reticulum] → inositol phosphomannosylinositol phosphoceramide D (C26) [Golgi]

2160. inositolphosphotransferase (PI (1-16:1, 2-16:1) MIPC-D (C26)) (No1)
   mannosylinositol phosphorylceramide D (C26) [Golgi] + 1-phosphatidyl-1D-myo-inositol (1-16:1, 2-16:1) [Golgi membrane] + 2.8144e-07 prot_P38954 [cytoplasm] → inositol phosphomannosylinositol phosphoceramide D (C26) [Golgi] + diglyceride (1-16:1, 2-16:1) [Golgi membrane]
   Genes: IPT1 [YDR072C]

2161. inositolphosphotransferase (PI (1-18:0, 2-16:1) MIPC-D (C26)) (No1)
   mannosylinositol phosphorylceramide D (C26) [Golgi] + 1-phosphatidyl-1D-myo-inositol (1-18:0, 2-16:1) [Golgi membrane] + 2.8144e-07 prot_P38954 [cytoplasm] → inositol phosphomannosylinositol phosphoceramide D (C26) [Golgi] + diglyceride (1-18:0, 2-16:1) [Golgi membrane]
   Genes: IPT1 [YDR072C]

2162. inositolphosphotransferase (PI (1-18:1, 2-16:1) MIPC-D (C26)) (No1)
   mannosylinositol phosphorylceramide D (C26) [Golgi] + 1-phosphatidyl-1D-myo-inositol (1-18:1, 2-16:1) [Golgi membrane] + 2.8144e-07 prot_P38954 [cytoplasm] → inositol phosphomannosylinositol phosphoceramide D (C26) [Golgi] + diglyceride (1-18:1, 2-16:1) [Golgi membrane]
   Genes: IPT1 [YDR072C]

2163. inositolphosphotransferase (PI (1-16:0, 2-18:1) MIPC-D (C26)) (No1)
   mannosylinositol phosphorylceramide D (C26) [Golgi] + 1-phosphatidyl-1D-myo-inositol (1-16:0, 2-18:1) [Golgi membrane] + 2.8144e-07 prot_P38954 [cytoplasm] → inositol phosphomannosylinositol phosphoceramide D (C26) [Golgi] + diglyceride (1-16:0, 2-18:1) [Golgi membrane]
   Genes: IPT1 [YDR072C]

2164. inositolphosphotransferase (PI (1-16:1, 2-18:1) MIPC-D (C26)) (No1)
   mannosylinositol phosphorylceramide D (C26) [Golgi] + 1-phosphatidyl-1D-myo-inositol (1-16:1, 2-18:1) [Golgi membrane] + 2.8144e-07 prot_P38954 [cytoplasm] → inositol phosphomannosylinositol phosphoceramide D (C26) [Golgi] + diglyceride (1-16:1, 2-18:1) [Golgi membrane]
   Genes: IPT1 [YDR072C]

2165. inositolphosphotransferase (PI (1-18:0, 2-18:1) MIPC-D (C26)) (No1)
   mannosylinositol phosphorylceramide D (C26) [Golgi] + 1-phosphatidyl-1D-myo-inositol (1-18:0, 2-18:1) [Golgi membrane] + 2.8144e-07 prot_P38954 [cytoplasm] → inositol phosphomannosylinositol phosphoceramide D (C26) [Golgi] + diglyceride (1-18:0, 2-18:1) [Golgi membrane]
   Genes: IPT1 [YDR072C]

2166. inositolphosphotransferase (PI (1-18:1, 2-18:1) MIPC-D (C26)) (No1)
   mannosylinositol phosphorylceramide D (C26) [Golgi] + 1-phosphatidyl-1D-myo-inositol (1-18:1, 2-18:1) [Golgi membrane] + 2.8144e-07 prot_P38954 [cytoplasm] → inositol phosphomannosylinositol phosphoceramide D (C26) [Golgi] + diglyceride (1-18:1, 2-18:1) [Golgi membrane]
   Genes: IPT1 [YDR072C]

2167. MIPC synthase (No2)
   3.9179e-06 prot_P35206 [cytoplasm] + 3.9179e-06 prot_P33300 [cytoplasm] + pmet_r_0756 [Golgi] → GDP [Golgi] + mannosylinositol phosphorylceramide D (C26) [Golgi]
   Genes: CSG2 [YBR036C] and SUR1 [YPL057C]

2168. draw_prot_P32622
   55.873 prot_pool → prot_P32622  (cytoplasm)
   Genes: YEF1 [YEL041W]

2169. draw_prot_P32626
   25.1871 prot_pool → prot_P32626  (cytoplasm)
   Genes: UTR4 [YEL038W]

2170. draw_prot_P32642
   27.4926 prot_pool → prot_P32642  (cytoplasm)
   Genes: GRX4 [YER174C]

2171. draw_prot_P32656
   26.2932 prot_pool → prot_P32656  (cytoplasm)
   Genes: GCG1 [YER163C]

2172. draw_prot_P32784
   85.6934 prot_pool → prot_P32784  (cytoplasm)
   Genes: SCT1 [YBL011W]

2173. draw_prot_P32785
   44.6165 prot_pool → prot_P32785  (cytoplasm)
   Genes: FMT1 [YBL013W]

2174. draw_prot_P32791
   78.8529 prot_pool → prot_P32791  (cytoplasm)
   Genes: FRE1 [YLR214W]

2175. draw_prot_P32842
   17.0373 prot_pool → prot_P32842  (cytoplasm)
   Genes: VMA11 [YPL234C]

2176. draw_prot_P32874
   259.161 prot_pool → prot_P32874  (cytoplasm)
   Genes: HFA1 [YMR207C]

2177. draw_prot_P32903
   4.5005 prot_pool → prot_P32903  (cytoplasm)
   Genes: PMP1 [YCR024C-A]

2178. draw_prot_P32906
   63.0566 prot_pool → prot_P32906  (cytoplasm)
   Genes: MNS1 [YJR131W]

2179. draw_prot_P33300
   44.8076 prot_pool → prot_P33300  (cytoplasm)
   Genes: SUR1 [YPL057C]

2180. draw_prot_P33312
   27.1159 prot_pool → prot_P33312  (cytoplasm)
   Genes: RIB7 [YBR153W]

2181. draw_prot_P33412
   36.8624 prot_pool → prot_P33412  (cytoplasm)
   Genes: ECT1 [YGR007W]

2182. draw_prot_P33550
   50.6507 prot_pool → prot_P33550  (cytoplasm)
   Genes: KTR2 [YKR061W]

2183. draw_prot_P33751
   26.7331 prot_pool → prot_P33751  (cytoplasm)
   Genes: PAD1 [YDR538W]

2184. 3-hexaprenyl-4-hydroxy-5-methoxybenzoate decarboxylase (No1)
   3-hexaprenyl-4-hydroxy-5-methoxybenzoic acid [mitochondrion] + H+ [mitochondrion] + 0.0001292 prot_P33751 [cytoplasm] + 0.0001292 prot_Q03034 [cytoplasm] → 2-hexaprenyl-6-methoxyphenol [mitochondrion] + CO2 [mitochondrion]
   Genes: PAD1 [YDR538W] and FDC1 [YDR539W]

2185. draw_prot_P33893
   61.8682 prot_pool → prot_P33893  (cytoplasm)
   Genes: PET112 [YBL080C]

2186. Glutamyl-tRNA(Gln) amidotransferase subunit B, mitochondrial (Glu-AdT subunit B) (EC 6.3.5.-) (Cytochrome c oxidase assembly factor PET112) (No1)
   ATP [mitochondrion] + H2O [mitochondrion] + L-glutamyl-tRNA(Gln) [mitochondrion] + L-glutamine [mitochondrion] + 4.3403e-05 prot_P33893 [cytoplasm] → ADP [mitochondrion] + 2 H+ [mitochondrion] + L-glutamate [mitochondrion] + phosphate [mitochondrion] + Gln-tRNA(Gln) [mitochondrion]
   Genes: PET112 [YBL080C]

2187. draw_prot_P34163
   62.9785 prot_pool → prot_P34163  (cytoplasm)
   Genes: TGL1 [YKL140W]

2188. draw_prot_P34756
   257.417 prot_pool → prot_P34756  (cytoplasm)
   Genes: FAB1 [YFR019W]

2189. draw_prot_P35196
   32.6933 prot_pool → prot_P35196  (cytoplasm)
   Genes: RER2 [YBR002C]

2190. draw_prot_P35202
   36.6156 prot_pool → prot_P35202  (cytoplasm)
   Genes: THI80 [YOR143C]

2191. draw_prot_P35206
   45.4417 prot_pool → prot_P35206  (cytoplasm)
   Genes: CSG2 [YBR036C]

2192. draw_prot_P35497
   38.1651 prot_pool → prot_P35497  (cytoplasm)
   Genes: SOR1 [YJR159W]

2193. draw_prot_P35731
   31.1837 prot_pool → prot_P35731  (cytoplasm)
   Genes: OAR1 [YKL055C]

2194. draw_prot_P35842
   52.7571 prot_pool → prot_P35842  (cytoplasm)
   Genes: PHO11 [YAR071W]

2195. draw_prot_P36001
   48.143 prot_pool → prot_P36001  (cytoplasm)
   Genes: RMA1 [YKL132C]

2196. draw_prot_P36007
   34.8987 prot_pool → prot_P36007  (cytoplasm)
   Genes: SRY1 [YKL218C]

2197. draw_prot_P36014
   19.4842 prot_pool → prot_P36014  (cytoplasm)
   Genes: GPX1 [YKL026C]

2198. draw_prot_P36024
   62.4776 prot_pool → prot_P36024  (cytoplasm)
   Genes: SIS2 [YKR072C]

2199. draw_prot_P36033
   80.0712 prot_pool → prot_P36033  (cytoplasm)
   Genes: FRE2 [YKL220C]

2200. draw_prot_P36076
   65.2375 prot_pool → prot_P36076  (cytoplasm)
   Genes: CAB3 [YKL088W]

2201. draw_prot_P36088
   19.734 prot_pool → prot_P36088  (cytoplasm)
   Genes: YKL069W

2202. draw_prot_P36107
   45.1929 prot_pool → prot_P36107  (cytoplasm)
   Genes: AUR1 [YKL004W]

2203. IPC synthase (PI (1-16:0, 2-16:1) ceramide-1 (C24)) (No1)
   ceramide-1 (C24) [Golgi] + 1-phosphatidyl-1D-myo-inositol (1-16:0, 2-16:1) [Golgi membrane] + 2.8144e-07 prot_P36107 [cytoplasm] + 2.8144e-07 prot_Q06346 [cytoplasm] → inositol-P-ceramide A (C24) [Golgi] + diglyceride (1-16:0, 2-16:1) [Golgi membrane]
   Genes: KEI1 [YDR367W] and AUR1 [YKL004W]

2204. inositol-P-ceramide A (C24) [Golgi] SLIME rxn
   inositol-P-ceramide A (C24) [Golgi] → 0.894264 inositol-P-ceramide backbone [Golgi] + 0.284483 C18:0 chain [cytoplasm] + 0.368644 C24:0 chain [cytoplasm]

2205. inositol-P-ceramide transport
   inositol-P-ceramide backbone [Golgi] → inositol-P-ceramide backbone [cytoplasm]

2206. IPC transport
   inositol-P-ceramide A (C24) [Golgi] → inositol-P-ceramide A (C24) [endoplasmic reticulum]

2207. IPC transport (reversible)
   inositol-P-ceramide A (C24) [endoplasmic reticulum] → inositol-P-ceramide A (C24) [Golgi]

2208. IPC synthase (PI (1-16:1, 2-16:1) ceramide-1 (C24)) (No1)
   ceramide-1 (C24) [Golgi] + 1-phosphatidyl-1D-myo-inositol (1-16:1, 2-16:1) [Golgi membrane] + 2.8144e-07 prot_P36107 [cytoplasm] + 2.8144e-07 prot_Q06346 [cytoplasm] → inositol-P-ceramide A (C24) [Golgi] + diglyceride (1-16:1, 2-16:1) [Golgi membrane]
   Genes: KEI1 [YDR367W] and AUR1 [YKL004W]

2209. IPC synthase (PI (1-18:0, 2-16:1) ceramide-1 (C24)) (No1)
   ceramide-1 (C24) [Golgi] + 1-phosphatidyl-1D-myo-inositol (1-18:0, 2-16:1) [Golgi membrane] + 2.8144e-07 prot_P36107 [cytoplasm] + 2.8144e-07 prot_Q06346 [cytoplasm] → inositol-P-ceramide A (C24) [Golgi] + diglyceride (1-18:0, 2-16:1) [Golgi membrane]
   Genes: KEI1 [YDR367W] and AUR1 [YKL004W]

2210. IPC synthase (PI (1-18:1, 2-16:1) ceramide-1 (C24)) (No1)
   ceramide-1 (C24) [Golgi] + 1-phosphatidyl-1D-myo-inositol (1-18:1, 2-16:1) [Golgi membrane] + 2.8144e-07 prot_P36107 [cytoplasm] + 2.8144e-07 prot_Q06346 [cytoplasm] → inositol-P-ceramide A (C24) [Golgi] + diglyceride (1-18:1, 2-16:1) [Golgi membrane]
   Genes: KEI1 [YDR367W] and AUR1 [YKL004W]

2211. IPC synthase (PI (1-16:0, 2-18:1) ceramide-1 (C24)) (No1)
   ceramide-1 (C24) [Golgi] + 1-phosphatidyl-1D-myo-inositol (1-16:0, 2-18:1) [Golgi membrane] + 2.8144e-07 prot_P36107 [cytoplasm] + 2.8144e-07 prot_Q06346 [cytoplasm] → inositol-P-ceramide A (C24) [Golgi] + diglyceride (1-16:0, 2-18:1) [Golgi membrane]
   Genes: KEI1 [YDR367W] and AUR1 [YKL004W]

2212. IPC synthase (PI (1-16:1, 2-18:1) ceramide-1 (C24)) (No1)
   ceramide-1 (C24) [Golgi] + 1-phosphatidyl-1D-myo-inositol (1-16:1, 2-18:1) [Golgi membrane] + 2.8144e-07 prot_P36107 [cytoplasm] + 2.8144e-07 prot_Q06346 [cytoplasm] → inositol-P-ceramide A (C24) [Golgi] + diglyceride (1-16:1, 2-18:1) [Golgi membrane]
   Genes: KEI1 [YDR367W] and AUR1 [YKL004W]

2213. IPC synthase (PI (1-18:0, 2-18:1) ceramide-1 (C24)) (No1)
   ceramide-1 (C24) [Golgi] + 1-phosphatidyl-1D-myo-inositol (1-18:0, 2-18:1) [Golgi membrane] + 2.8144e-07 prot_P36107 [cytoplasm] + 2.8144e-07 prot_Q06346 [cytoplasm] → inositol-P-ceramide A (C24) [Golgi] + diglyceride (1-18:0, 2-18:1) [Golgi membrane]
   Genes: KEI1 [YDR367W] and AUR1 [YKL004W]

2214. IPC synthase (PI (1-18:1, 2-18:1) ceramide-1 (C24)) (No1)
   ceramide-1 (C24) [Golgi] + 1-phosphatidyl-1D-myo-inositol (1-18:1, 2-18:1) [Golgi membrane] + 2.8144e-07 prot_P36107 [cytoplasm] + 2.8144e-07 prot_Q06346 [cytoplasm] → inositol-P-ceramide A (C24) [Golgi] + diglyceride (1-18:1, 2-18:1) [Golgi membrane]
   Genes: KEI1 [YDR367W] and AUR1 [YKL004W]

2215. IPC synthase (PI (1-16:0, 2-16:1) ceramide-1 (C26)) (No1)
   ceramide-1 (C26) [Golgi] + 1-phosphatidyl-1D-myo-inositol (1-16:0, 2-16:1) [Golgi membrane] + 2.8144e-07 prot_P36107 [cytoplasm] + 2.8144e-07 prot_Q06346 [cytoplasm] → inositol-P-ceramide A (C26) [Golgi] + diglyceride (1-16:0, 2-16:1) [Golgi membrane]
   Genes: KEI1 [YDR367W] and AUR1 [YKL004W]

2216. inositol-P-ceramide A (C26) [Golgi] SLIME rxn
   inositol-P-ceramide A (C26) [Golgi] → 0.922318 inositol-P-ceramide backbone [Golgi] + 0.284483 C18:0 chain [cytoplasm] + 0.396698 C26:0 chain [cytoplasm]

2217. IPC transport
   inositol-P-ceramide A (C26) [Golgi] → inositol-P-ceramide A (C26) [endoplasmic reticulum]

2218. IPC transport (reversible)
   inositol-P-ceramide A (C26) [endoplasmic reticulum] → inositol-P-ceramide A (C26) [Golgi]

2219. IPC synthase (PI (1-16:1, 2-16:1) ceramide-1 (C26)) (No1)
   ceramide-1 (C26) [Golgi] + 1-phosphatidyl-1D-myo-inositol (1-16:1, 2-16:1) [Golgi membrane] + 2.8144e-07 prot_P36107 [cytoplasm] + 2.8144e-07 prot_Q06346 [cytoplasm] → inositol-P-ceramide A (C26) [Golgi] + diglyceride (1-16:1, 2-16:1) [Golgi membrane]
   Genes: KEI1 [YDR367W] and AUR1 [YKL004W]

2220. IPC synthase (PI (1-18:0, 2-16:1) ceramide-1 (C26)) (No1)
   ceramide-1 (C26) [Golgi] + 1-phosphatidyl-1D-myo-inositol (1-18:0, 2-16:1) [Golgi membrane] + 2.8144e-07 prot_P36107 [cytoplasm] + 2.8144e-07 prot_Q06346 [cytoplasm] → inositol-P-ceramide A (C26) [Golgi] + diglyceride (1-18:0, 2-16:1) [Golgi membrane]
   Genes: KEI1 [YDR367W] and AUR1 [YKL004W]

2221. IPC synthase (PI (1-18:1, 2-16:1) ceramide-1 (C26)) (No1)
   ceramide-1 (C26) [Golgi] + 1-phosphatidyl-1D-myo-inositol (1-18:1, 2-16:1) [Golgi membrane] + 2.8144e-07 prot_P36107 [cytoplasm] + 2.8144e-07 prot_Q06346 [cytoplasm] → inositol-P-ceramide A (C26) [Golgi] + diglyceride (1-18:1, 2-16:1) [Golgi membrane]
   Genes: KEI1 [YDR367W] and AUR1 [YKL004W]

2222. IPC synthase (PI (1-16:0, 2-18:1) ceramide-1 (C26)) (No1)
   ceramide-1 (C26) [Golgi] + 1-phosphatidyl-1D-myo-inositol (1-16:0, 2-18:1) [Golgi membrane] + 2.8144e-07 prot_P36107 [cytoplasm] + 2.8144e-07 prot_Q06346 [cytoplasm] → inositol-P-ceramide A (C26) [Golgi] + diglyceride (1-16:0, 2-18:1) [Golgi membrane]
   Genes: KEI1 [YDR367W] and AUR1 [YKL004W]

2223. IPC synthase (PI (1-16:1, 2-18:1) ceramide-1 (C26)) (No1)
   ceramide-1 (C26) [Golgi] + 1-phosphatidyl-1D-myo-inositol (1-16:1, 2-18:1) [Golgi membrane] + 2.8144e-07 prot_P36107 [cytoplasm] + 2.8144e-07 prot_Q06346 [cytoplasm] → inositol-P-ceramide A (C26) [Golgi] + diglyceride (1-16:1, 2-18:1) [Golgi membrane]
   Genes: KEI1 [YDR367W] and AUR1 [YKL004W]

2224. IPC synthase (PI (1-18:0, 2-18:1) ceramide-1 (C26)) (No1)
   ceramide-1 (C26) [Golgi] + 1-phosphatidyl-1D-myo-inositol (1-18:0, 2-18:1) [Golgi membrane] + 2.8144e-07 prot_P36107 [cytoplasm] + 2.8144e-07 prot_Q06346 [cytoplasm] → inositol-P-ceramide A (C26) [Golgi] + diglyceride (1-18:0, 2-18:1) [Golgi membrane]
   Genes: KEI1 [YDR367W] and AUR1 [YKL004W]

2225. IPC synthase (PI (1-18:1, 2-18:1) ceramide-1 (C26)) (No1)
   ceramide-1 (C26) [Golgi] + 1-phosphatidyl-1D-myo-inositol (1-18:1, 2-18:1) [Golgi membrane] + 2.8144e-07 prot_P36107 [cytoplasm] + 2.8144e-07 prot_Q06346 [cytoplasm] → inositol-P-ceramide A (C26) [Golgi] + diglyceride (1-18:1, 2-18:1) [Golgi membrane]
   Genes: KEI1 [YDR367W] and AUR1 [YKL004W]

2226. IPC synthase (PI (1-16:0, 2-16:1) ceramide-2' (C24)) (No1)
   ceramide-2' (C24) [Golgi] + 1-phosphatidyl-1D-myo-inositol (1-16:0, 2-16:1) [Golgi membrane] + 2.8144e-07 prot_P36107 [cytoplasm] + 2.8144e-07 prot_Q06346 [cytoplasm] → inositol-P-ceramide B' (C24) [Golgi] + diglyceride (1-16:0, 2-16:1) [Golgi membrane]
   Genes: KEI1 [YDR367W] and AUR1 [YKL004W]

2227. inositol-P-ceramide B' (C24) [Golgi] SLIME rxn
   inositol-P-ceramide B' (C24) [Golgi] → 0.910264 inositol-P-ceramide backbone [Golgi] + 0.284483 C18:0 chain [cytoplasm] + 0.368644 C24:0 chain [cytoplasm]

2228. IPC transport
   inositol-P-ceramide B' (C24) [Golgi] → inositol-P-ceramide B' (C24) [endoplasmic reticulum]

2229. IPC transport (reversible)
   inositol-P-ceramide B' (C24) [endoplasmic reticulum] → inositol-P-ceramide B' (C24) [Golgi]

2230. IPC synthase (PI (1-16:1, 2-16:1) ceramide-2' (C24)) (No1)
   ceramide-2' (C24) [Golgi] + 1-phosphatidyl-1D-myo-inositol (1-16:1, 2-16:1) [Golgi membrane] + 2.8144e-07 prot_P36107 [cytoplasm] + 2.8144e-07 prot_Q06346 [cytoplasm] → inositol-P-ceramide B' (C24) [Golgi] + diglyceride (1-16:1, 2-16:1) [Golgi membrane]
   Genes: KEI1 [YDR367W] and AUR1 [YKL004W]

2231. IPC synthase (PI (1-18:0, 2-16:1) ceramide-2' (C24)) (No1)
   ceramide-2' (C24) [Golgi] + 1-phosphatidyl-1D-myo-inositol (1-18:0, 2-16:1) [Golgi membrane] + 2.8144e-07 prot_P36107 [cytoplasm] + 2.8144e-07 prot_Q06346 [cytoplasm] → inositol-P-ceramide B' (C24) [Golgi] + diglyceride (1-18:0, 2-16:1) [Golgi membrane]
   Genes: KEI1 [YDR367W] and AUR1 [YKL004W]

2232. IPC synthase (PI (1-18:1, 2-16:1) ceramide-2' (C24)) (No1)
   ceramide-2' (C24) [Golgi] + 1-phosphatidyl-1D-myo-inositol (1-18:1, 2-16:1) [Golgi membrane] + 2.8144e-07 prot_P36107 [cytoplasm] + 2.8144e-07 prot_Q06346 [cytoplasm] → inositol-P-ceramide B' (C24) [Golgi] + diglyceride (1-18:1, 2-16:1) [Golgi membrane]
   Genes: KEI1 [YDR367W] and AUR1 [YKL004W]

2233. IPC synthase (PI (1-16:0, 2-18:1) ceramide-2' (C24)) (No1)
   ceramide-2' (C24) [Golgi] + 1-phosphatidyl-1D-myo-inositol (1-16:0, 2-18:1) [Golgi membrane] + 2.8144e-07 prot_P36107 [cytoplasm] + 2.8144e-07 prot_Q06346 [cytoplasm] → inositol-P-ceramide B' (C24) [Golgi] + diglyceride (1-16:0, 2-18:1) [Golgi membrane]
   Genes: KEI1 [YDR367W] and AUR1 [YKL004W]

2234. IPC synthase (PI (1-16:1, 2-18:1) ceramide-2' (C24)) (No1)
   ceramide-2' (C24) [Golgi] + 1-phosphatidyl-1D-myo-inositol (1-16:1, 2-18:1) [Golgi membrane] + 2.8144e-07 prot_P36107 [cytoplasm] + 2.8144e-07 prot_Q06346 [cytoplasm] → inositol-P-ceramide B' (C24) [Golgi] + diglyceride (1-16:1, 2-18:1) [Golgi membrane]
   Genes: KEI1 [YDR367W] and AUR1 [YKL004W]

2235. IPC synthase (PI (1-18:0, 2-18:1) ceramide-2' (C24)) (No1)
   ceramide-2' (C24) [Golgi] + 1-phosphatidyl-1D-myo-inositol (1-18:0, 2-18:1) [Golgi membrane] + 2.8144e-07 prot_P36107 [cytoplasm] + 2.8144e-07 prot_Q06346 [cytoplasm] → inositol-P-ceramide B' (C24) [Golgi] + diglyceride (1-18:0, 2-18:1) [Golgi membrane]
   Genes: KEI1 [YDR367W] and AUR1 [YKL004W]

2236. IPC synthase (PI (1-18:1, 2-18:1) ceramide-2' (C24)) (No1)
   ceramide-2' (C24) [Golgi] + 1-phosphatidyl-1D-myo-inositol (1-18:1, 2-18:1) [Golgi membrane] + 2.8144e-07 prot_P36107 [cytoplasm] + 2.8144e-07 prot_Q06346 [cytoplasm] → inositol-P-ceramide B' (C24) [Golgi] + diglyceride (1-18:1, 2-18:1) [Golgi membrane]
   Genes: KEI1 [YDR367W] and AUR1 [YKL004W]

2237. IPC synthase (PI (1-16:0, 2-16:1) ceramide-2' (C26)) (No1)
   ceramide-2' (C26) [Golgi] + 1-phosphatidyl-1D-myo-inositol (1-16:0, 2-16:1) [Golgi membrane] + 2.8144e-07 prot_P36107 [cytoplasm] + 2.8144e-07 prot_Q06346 [cytoplasm] → inositol-P-ceramide B' (C26) [Golgi] + diglyceride (1-16:0, 2-16:1) [Golgi membrane]
   Genes: KEI1 [YDR367W] and AUR1 [YKL004W]

2238. inositol-P-ceramide B' (C26) [Golgi] SLIME rxn
   inositol-P-ceramide B' (C26) [Golgi] → 0.938317 inositol-P-ceramide backbone [Golgi] + 0.284483 C18:0 chain [cytoplasm] + 0.396698 C26:0 chain [cytoplasm]

2239. IPC transport
   inositol-P-ceramide B' (C26) [Golgi] → inositol-P-ceramide B' (C26) [endoplasmic reticulum]

2240. IPC transport (reversible)
   inositol-P-ceramide B' (C26) [endoplasmic reticulum] → inositol-P-ceramide B' (C26) [Golgi]

2241. IPC synthase (PI (1-16:1, 2-16:1) ceramide-2' (C26)) (No1)
   ceramide-2' (C26) [Golgi] + 1-phosphatidyl-1D-myo-inositol (1-16:1, 2-16:1) [Golgi membrane] + 2.8144e-07 prot_P36107 [cytoplasm] + 2.8144e-07 prot_Q06346 [cytoplasm] → inositol-P-ceramide B' (C26) [Golgi] + diglyceride (1-16:1, 2-16:1) [Golgi membrane]
   Genes: KEI1 [YDR367W] and AUR1 [YKL004W]

2242. IPC synthase (PI (1-18:0, 2-16:1) ceramide-2' (C26)) (No1)
   ceramide-2' (C26) [Golgi] + 1-phosphatidyl-1D-myo-inositol (1-18:0, 2-16:1) [Golgi membrane] + 2.8144e-07 prot_P36107 [cytoplasm] + 2.8144e-07 prot_Q06346 [cytoplasm] → inositol-P-ceramide B' (C26) [Golgi] + diglyceride (1-18:0, 2-16:1) [Golgi membrane]
   Genes: KEI1 [YDR367W] and AUR1 [YKL004W]

2243. IPC synthase (PI (1-18:1, 2-16:1) ceramide-2' (C26)) (No1)
   ceramide-2' (C26) [Golgi] + 1-phosphatidyl-1D-myo-inositol (1-18:1, 2-16:1) [Golgi membrane] + 2.8144e-07 prot_P36107 [cytoplasm] + 2.8144e-07 prot_Q06346 [cytoplasm] → inositol-P-ceramide B' (C26) [Golgi] + diglyceride (1-18:1, 2-16:1) [Golgi membrane]
   Genes: KEI1 [YDR367W] and AUR1 [YKL004W]

2244. IPC synthase (PI (1-16:0, 2-18:1) ceramide-2' (C26)) (No1)
   ceramide-2' (C26) [Golgi] + 1-phosphatidyl-1D-myo-inositol (1-16:0, 2-18:1) [Golgi membrane] + 2.8144e-07 prot_P36107 [cytoplasm] + 2.8144e-07 prot_Q06346 [cytoplasm] → inositol-P-ceramide B' (C26) [Golgi] + diglyceride (1-16:0, 2-18:1) [Golgi membrane]
   Genes: KEI1 [YDR367W] and AUR1 [YKL004W]

2245. IPC synthase (PI (1-16:1, 2-18:1) ceramide-2' (C26)) (No1)
   ceramide-2' (C26) [Golgi] + 1-phosphatidyl-1D-myo-inositol (1-16:1, 2-18:1) [Golgi membrane] + 2.8144e-07 prot_P36107 [cytoplasm] + 2.8144e-07 prot_Q06346 [cytoplasm] → inositol-P-ceramide B' (C26) [Golgi] + diglyceride (1-16:1, 2-18:1) [Golgi membrane]
   Genes: KEI1 [YDR367W] and AUR1 [YKL004W]

2246. IPC synthase (PI (1-18:0, 2-18:1) ceramide-2' (C26)) (No1)
   ceramide-2' (C26) [Golgi] + 1-phosphatidyl-1D-myo-inositol (1-18:0, 2-18:1) [Golgi membrane] + 2.8144e-07 prot_P36107 [cytoplasm] + 2.8144e-07 prot_Q06346 [cytoplasm] → inositol-P-ceramide B' (C26) [Golgi] + diglyceride (1-18:0, 2-18:1) [Golgi membrane]
   Genes: KEI1 [YDR367W] and AUR1 [YKL004W]

2247. IPC synthase (PI (1-18:1, 2-18:1) ceramide-2' (C26)) (No1)
   ceramide-2' (C26) [Golgi] + 1-phosphatidyl-1D-myo-inositol (1-18:1, 2-18:1) [Golgi membrane] + 2.8144e-07 prot_P36107 [cytoplasm] + 2.8144e-07 prot_Q06346 [cytoplasm] → inositol-P-ceramide B' (C26) [Golgi] + diglyceride (1-18:1, 2-18:1) [Golgi membrane]
   Genes: KEI1 [YDR367W] and AUR1 [YKL004W]

2248. IPC synthase (PI (1-16:0, 2-16:1) ceramide-2 (C24)) (No1)
   ceramide-2 (C24) [Golgi] + 1-phosphatidyl-1D-myo-inositol (1-16:0, 2-16:1) [Golgi membrane] + 2.8144e-07 prot_P36107 [cytoplasm] + 2.8144e-07 prot_Q06346 [cytoplasm] → inositol-P-ceramide B (C24) [Golgi] + diglyceride (1-16:0, 2-16:1) [Golgi membrane]
   Genes: KEI1 [YDR367W] and AUR1 [YKL004W]

2249. inositol-P-ceramide B (C24) [Golgi] SLIME rxn
   inositol-P-ceramide B (C24) [Golgi] → 0.910264 inositol-P-ceramide backbone [Golgi] + 0.284483 C18:0 chain [cytoplasm] + 0.368644 C24:0 chain [cytoplasm]

2250. IPC transport
   inositol-P-ceramide B (C24) [Golgi] → inositol-P-ceramide B (C24) [endoplasmic reticulum]

2251. IPC transport (reversible)
   inositol-P-ceramide B (C24) [endoplasmic reticulum] → inositol-P-ceramide B (C24) [Golgi]

2252. IPC synthase (PI (1-16:1, 2-16:1) ceramide-2 (C24)) (No1)
   ceramide-2 (C24) [Golgi] + 1-phosphatidyl-1D-myo-inositol (1-16:1, 2-16:1) [Golgi membrane] + 2.8144e-07 prot_P36107 [cytoplasm] + 2.8144e-07 prot_Q06346 [cytoplasm] → inositol-P-ceramide B (C24) [Golgi] + diglyceride (1-16:1, 2-16:1) [Golgi membrane]
   Genes: KEI1 [YDR367W] and AUR1 [YKL004W]

2253. IPC synthase (PI (1-18:0, 2-16:1) ceramide-2 (C24)) (No1)
   ceramide-2 (C24) [Golgi] + 1-phosphatidyl-1D-myo-inositol (1-18:0, 2-16:1) [Golgi membrane] + 2.8144e-07 prot_P36107 [cytoplasm] + 2.8144e-07 prot_Q06346 [cytoplasm] → inositol-P-ceramide B (C24) [Golgi] + diglyceride (1-18:0, 2-16:1) [Golgi membrane]
   Genes: KEI1 [YDR367W] and AUR1 [YKL004W]

2254. IPC synthase (PI (1-18:1, 2-16:1) ceramide-2 (C24)) (No1)
   ceramide-2 (C24) [Golgi] + 1-phosphatidyl-1D-myo-inositol (1-18:1, 2-16:1) [Golgi membrane] + 2.8144e-07 prot_P36107 [cytoplasm] + 2.8144e-07 prot_Q06346 [cytoplasm] → inositol-P-ceramide B (C24) [Golgi] + diglyceride (1-18:1, 2-16:1) [Golgi membrane]
   Genes: KEI1 [YDR367W] and AUR1 [YKL004W]

2255. IPC synthase (PI (1-16:0, 2-18:1) ceramide-2 (C24)) (No1)
   ceramide-2 (C24) [Golgi] + 1-phosphatidyl-1D-myo-inositol (1-16:0, 2-18:1) [Golgi membrane] + 2.8144e-07 prot_P36107 [cytoplasm] + 2.8144e-07 prot_Q06346 [cytoplasm] → inositol-P-ceramide B (C24) [Golgi] + diglyceride (1-16:0, 2-18:1) [Golgi membrane]
   Genes: KEI1 [YDR367W] and AUR1 [YKL004W]

2256. IPC synthase (PI (1-16:1, 2-18:1) ceramide-2 (C24)) (No1)
   ceramide-2 (C24) [Golgi] + 1-phosphatidyl-1D-myo-inositol (1-16:1, 2-18:1) [Golgi membrane] + 2.8144e-07 prot_P36107 [cytoplasm] + 2.8144e-07 prot_Q06346 [cytoplasm] → inositol-P-ceramide B (C24) [Golgi] + diglyceride (1-16:1, 2-18:1) [Golgi membrane]
   Genes: KEI1 [YDR367W] and AUR1 [YKL004W]

2257. IPC synthase (PI (1-18:0, 2-18:1) ceramide-2 (C24)) (No1)
   ceramide-2 (C24) [Golgi] + 1-phosphatidyl-1D-myo-inositol (1-18:0, 2-18:1) [Golgi membrane] + 2.8144e-07 prot_P36107 [cytoplasm] + 2.8144e-07 prot_Q06346 [cytoplasm] → inositol-P-ceramide B (C24) [Golgi] + diglyceride (1-18:0, 2-18:1) [Golgi membrane]
   Genes: KEI1 [YDR367W] and AUR1 [YKL004W]

2258. IPC synthase (PI (1-18:1, 2-18:1) ceramide-2 (C24)) (No1)
   ceramide-2 (C24) [Golgi] + 1-phosphatidyl-1D-myo-inositol (1-18:1, 2-18:1) [Golgi membrane] + 2.8144e-07 prot_P36107 [cytoplasm] + 2.8144e-07 prot_Q06346 [cytoplasm] → inositol-P-ceramide B (C24) [Golgi] + diglyceride (1-18:1, 2-18:1) [Golgi membrane]
   Genes: KEI1 [YDR367W] and AUR1 [YKL004W]

2259. IPC synthase (PI (1-16:0, 2-16:1) ceramide-2 (C26)) (No1)
   ceramide-2 (C26) [Golgi] + 1-phosphatidyl-1D-myo-inositol (1-16:0, 2-16:1) [Golgi membrane] + 2.8144e-07 prot_P36107 [cytoplasm] + 2.8144e-07 prot_Q06346 [cytoplasm] → inositol-P-ceramide B (C26) [Golgi] + diglyceride (1-16:0, 2-16:1) [Golgi membrane]
   Genes: KEI1 [YDR367W] and AUR1 [YKL004W]

2260. inositol-P-ceramide B (C26) [Golgi] SLIME rxn
   inositol-P-ceramide B (C26) [Golgi] → 0.938317 inositol-P-ceramide backbone [Golgi] + 0.284483 C18:0 chain [cytoplasm] + 0.396698 C26:0 chain [cytoplasm]

2261. IPC transport
   inositol-P-ceramide B (C26) [Golgi] → inositol-P-ceramide B (C26) [endoplasmic reticulum]

2262. IPC transport (reversible)
   inositol-P-ceramide B (C26) [endoplasmic reticulum] → inositol-P-ceramide B (C26) [Golgi]

2263. IPC synthase (PI (1-16:1, 2-16:1) ceramide-2 (C26)) (No1)
   ceramide-2 (C26) [Golgi] + 1-phosphatidyl-1D-myo-inositol (1-16:1, 2-16:1) [Golgi membrane] + 2.8144e-07 prot_P36107 [cytoplasm] + 2.8144e-07 prot_Q06346 [cytoplasm] → inositol-P-ceramide B (C26) [Golgi] + diglyceride (1-16:1, 2-16:1) [Golgi membrane]
   Genes: KEI1 [YDR367W] and AUR1 [YKL004W]

2264. IPC synthase (PI (1-18:0, 2-16:1) ceramide-2 (C26)) (No1)
   ceramide-2 (C26) [Golgi] + 1-phosphatidyl-1D-myo-inositol (1-18:0, 2-16:1) [Golgi membrane] + 2.8144e-07 prot_P36107 [cytoplasm] + 2.8144e-07 prot_Q06346 [cytoplasm] → inositol-P-ceramide B (C26) [Golgi] + diglyceride (1-18:0, 2-16:1) [Golgi membrane]
   Genes: KEI1 [YDR367W] and AUR1 [YKL004W]

2265. IPC synthase (PI (1-18:1, 2-16:1) ceramide-2 (C26)) (No1)
   ceramide-2 (C26) [Golgi] + 1-phosphatidyl-1D-myo-inositol (1-18:1, 2-16:1) [Golgi membrane] + 2.8144e-07 prot_P36107 [cytoplasm] + 2.8144e-07 prot_Q06346 [cytoplasm] → inositol-P-ceramide B (C26) [Golgi] + diglyceride (1-18:1, 2-16:1) [Golgi membrane]
   Genes: KEI1 [YDR367W] and AUR1 [YKL004W]

2266. IPC synthase (PI (1-16:0, 2-18:1) ceramide-2 (C26)) (No1)
   ceramide-2 (C26) [Golgi] + 1-phosphatidyl-1D-myo-inositol (1-16:0, 2-18:1) [Golgi membrane] + 2.8144e-07 prot_P36107 [cytoplasm] + 2.8144e-07 prot_Q06346 [cytoplasm] → inositol-P-ceramide B (C26) [Golgi] + diglyceride (1-16:0, 2-18:1) [Golgi membrane]
   Genes: KEI1 [YDR367W] and AUR1 [YKL004W]

2267. IPC synthase (PI (1-16:1, 2-18:1) ceramide-2 (C26)) (No1)
   ceramide-2 (C26) [Golgi] + 1-phosphatidyl-1D-myo-inositol (1-16:1, 2-18:1) [Golgi membrane] + 2.8144e-07 prot_P36107 [cytoplasm] + 2.8144e-07 prot_Q06346 [cytoplasm] → inositol-P-ceramide B (C26) [Golgi] + diglyceride (1-16:1, 2-18:1) [Golgi membrane]
   Genes: KEI1 [YDR367W] and AUR1 [YKL004W]

2268. IPC synthase (PI (1-18:0, 2-18:1) ceramide-2 (C26)) (No1)
   ceramide-2 (C26) [Golgi] + 1-phosphatidyl-1D-myo-inositol (1-18:0, 2-18:1) [Golgi membrane] + 2.8144e-07 prot_P36107 [cytoplasm] + 2.8144e-07 prot_Q06346 [cytoplasm] → inositol-P-ceramide B (C26) [Golgi] + diglyceride (1-18:0, 2-18:1) [Golgi membrane]
   Genes: KEI1 [YDR367W] and AUR1 [YKL004W]

2269. IPC synthase (PI (1-18:1, 2-18:1) ceramide-2 (C26)) (No1)
   ceramide-2 (C26) [Golgi] + 1-phosphatidyl-1D-myo-inositol (1-18:1, 2-18:1) [Golgi membrane] + 2.8144e-07 prot_P36107 [cytoplasm] + 2.8144e-07 prot_Q06346 [cytoplasm] → inositol-P-ceramide B (C26) [Golgi] + diglyceride (1-18:1, 2-18:1) [Golgi membrane]
   Genes: KEI1 [YDR367W] and AUR1 [YKL004W]

2270. IPC synthase (PI (1-16:0, 2-16:1) ceramide-3 (C24)) (No1)
   ceramide-3 (C24) [Golgi] + 1-phosphatidyl-1D-myo-inositol (1-16:0, 2-16:1) [Golgi membrane] + 2.8144e-07 prot_P36107 [cytoplasm] + 2.8144e-07 prot_Q06346 [cytoplasm] → inositol-P-ceramide C (C24) [Golgi] + diglyceride (1-16:0, 2-16:1) [Golgi membrane]
   Genes: KEI1 [YDR367W] and AUR1 [YKL004W]

2271. inositol-P-ceramide C (C24) [Golgi] SLIME rxn
   inositol-P-ceramide C (C24) [Golgi] → 0.926263 inositol-P-ceramide backbone [Golgi] + 0.284483 C18:0 chain [cytoplasm] + 0.368644 C24:0 chain [cytoplasm]

2272. IPC transport
   inositol-P-ceramide C (C24) [Golgi] → inositol-P-ceramide C (C24) [endoplasmic reticulum]

2273. IPC transport (reversible)
   inositol-P-ceramide C (C24) [endoplasmic reticulum] → inositol-P-ceramide C (C24) [Golgi]

2274. IPC synthase (PI (1-16:1, 2-16:1) ceramide-3 (C24)) (No1)
   ceramide-3 (C24) [Golgi] + 1-phosphatidyl-1D-myo-inositol (1-16:1, 2-16:1) [Golgi membrane] + 2.8144e-07 prot_P36107 [cytoplasm] + 2.8144e-07 prot_Q06346 [cytoplasm] → inositol-P-ceramide C (C24) [Golgi] + diglyceride (1-16:1, 2-16:1) [Golgi membrane]
   Genes: KEI1 [YDR367W] and AUR1 [YKL004W]

2275. draw_prot_P36126
   195.202 prot_pool → prot_P36126  (cytoplasm)
   Genes: SPO14 [YKR031C]

2276. draw_prot_P36143
   69.7231 prot_pool → prot_P36143  (cytoplasm)
   Genes: GLG1 [YKR058W]

2277. draw_prot_P36156
   43.2731 prot_pool → prot_P36156  (cytoplasm)
   Genes: ECM4 [YKR076W]

2278. draw_prot_P36165
   102.716 prot_pool → prot_P36165  (cytoplasm)
   Genes: TGL4 [YKR089C]

2279. draw_prot_P37254
   88.5432 prot_pool → prot_P37254  (cytoplasm)
   Genes: ABZ1 [YNR033W]

2280. draw_prot_P37293
   32.8041 prot_pool → prot_P37293  (cytoplasm)
   Genes: NAT2 [YGR147C]

2281. draw_prot_P37296
   101.66 prot_pool → prot_P37296  (cytoplasm)
   Genes: STV1 [YMR054W]

2282. draw_prot_P37297
   214.605 prot_pool → prot_P37297  (cytoplasm)
   Genes: STT4 [YLR305C]

2283. draw_prot_P38063
   35.7197 prot_pool → prot_P38063  (cytoplasm)
   Genes: PRS4 [YBL068W]

2284. draw_prot_P38066
   38.3316 prot_pool → prot_P38066  (cytoplasm)
   Genes: RIB1 [YBL033C]

2285. draw_prot_P38071
   42.0663 prot_pool → prot_P38071  (cytoplasm)
   Genes: ETR1 [YBR026C]

2286. draw_prot_P38074
   39.7856 prot_pool → prot_P38074  (cytoplasm)
   Genes: HMT1 [YBR034C]

2287. draw_prot_P38122
   34.4645 prot_pool → prot_P38122  (cytoplasm)
   Genes: ECM31 [YBR176W]

2288. draw_prot_P38130
   47.4818 prot_pool → prot_P38130  (cytoplasm)
   Genes: KTR3 [YBR205W]

2289. draw_prot_P38131
   54.5553 prot_pool → prot_P38131  (cytoplasm)
   Genes: KTR4 [YBR199W]

2290. draw_prot_P38138
   110.265 prot_pool → prot_P38138  (cytoplasm)
   Genes: ROT2 [YBR229C]

2291. draw_prot_P38139
   43.2863 prot_pool → prot_P38139  (cytoplasm)
   Genes: LDH1 [YBR204C]

2292. draw_prot_P38143
   18.4058 prot_pool → prot_P38143  (cytoplasm)
   Genes: GPX2 [YBR244W]

2293. draw_prot_P38149
   98.0697 prot_pool → prot_P38149  (cytoplasm)
   Genes: DUG2 [YBR281C]

2294. draw_prot_P38211
   50.7581 prot_pool → prot_P38211  (cytoplasm)
   Genes: GPI18 [YBR004C]

2295. draw_prot_P38218
   19.9375 prot_pool → prot_P38218  (cytoplasm)
   Genes: POA1 [YBR022W]

2296. draw_prot_P38226
   45.5146 prot_pool → prot_P38226  (cytoplasm)
   Genes: CST26 [YBR042C]

2297. lysoPI acyltransferase (1-18:0, 2-16:1), ER membrane (No1)
   stearoyl-CoA [endoplasmic reticulum membrane] + sn-2-acyl-1-lysophosphatidylinositol (16:1) [endoplasmic reticulum membrane] + 0.0047081 prot_P38226 [cytoplasm] → CoA [endoplasmic reticulum membrane] + 1-phosphatidyl-1D-myo-inositol (1-18:0, 2-16:1) [endoplasmic reticulum membrane]
   Genes: CST26 [YBR042C]

2298. 1-phosphatidyl-1D-myo-inositol (1-18:0, 2-16:1) transport, ER membrane-Golgi membrane
   1-phosphatidyl-1D-myo-inositol (1-18:0, 2-16:1) [endoplasmic reticulum membrane] → 1-phosphatidyl-1D-myo-inositol (1-18:0, 2-16:1) [Golgi membrane]

2299. 1-phosphatidyl-1D-myo-inositol (1-18:0, 2-16:1) transport, ER membrane-Golgi membrane (reversible)
   1-phosphatidyl-1D-myo-inositol (1-18:0, 2-16:1) [Golgi membrane] → 1-phosphatidyl-1D-myo-inositol (1-18:0, 2-16:1) [endoplasmic reticulum membrane]

2300. 1-phosphatidyl-1D-myo-inositol (1-18:0, 2-16:1) transport, ER membrane-vacuolar membrane
   1-phosphatidyl-1D-myo-inositol (1-18:0, 2-16:1) [endoplasmic reticulum membrane] → 1-phosphatidyl-1D-myo-inositol (1-18:0, 2-16:1) [vacuolar membrane]

2301. 1-phosphatidyl-1D-myo-inositol (1-18:0, 2-16:1) transport, ER membrane-vacuolar membrane (reversible)
   1-phosphatidyl-1D-myo-inositol (1-18:0, 2-16:1) [vacuolar membrane] → 1-phosphatidyl-1D-myo-inositol (1-18:0, 2-16:1) [endoplasmic reticulum membrane]

2302. 1-phosphatidyl-1D-myo-inositol (1-18:0, 2-16:1) transport, ER membrane-cell envelope
   1-phosphatidyl-1D-myo-inositol (1-18:0, 2-16:1) [endoplasmic reticulum membrane] → 1-phosphatidyl-1D-myo-inositol (1-18:0, 2-16:1) [cell envelope]

2303. 1-phosphatidyl-1D-myo-inositol (1-18:0, 2-16:1) transport, ER membrane-cell envelope (reversible)
   1-phosphatidyl-1D-myo-inositol (1-18:0, 2-16:1) [cell envelope] → 1-phosphatidyl-1D-myo-inositol (1-18:0, 2-16:1) [endoplasmic reticulum membrane]

2304. 1-phosphatidyl-1D-myo-inositol (1-18:0, 2-16:1) transport, ER membrane-nucleus
   1-phosphatidyl-1D-myo-inositol (1-18:0, 2-16:1) [endoplasmic reticulum membrane] → 1-phosphatidyl-1D-myo-inositol (1-18:0, 2-16:1) [nucleus]

2305. 1-phosphatidyl-1D-myo-inositol (1-18:0, 2-16:1) transport, ER membrane-nucleus (reversible)
   1-phosphatidyl-1D-myo-inositol (1-18:0, 2-16:1) [nucleus] → 1-phosphatidyl-1D-myo-inositol (1-18:0, 2-16:1) [endoplasmic reticulum membrane]

2306. 1-phosphatidyl-1D-myo-inositol (1-18:0, 2-16:1) transport, cytoplasm-ER membrane (reversible)
   1-phosphatidyl-1D-myo-inositol (1-18:0, 2-16:1) [endoplasmic reticulum membrane] → 1-phosphatidyl-1D-myo-inositol (1-18:0, 2-16:1) [cytoplasm]

2307. 1-phosphatidyl-1D-myo-inositol (1-18:0, 2-16:1) [cytoplasm] SLIME rxn
   1-phosphatidyl-1D-myo-inositol (1-18:0, 2-16:1) → 0.837082 1-phosphatidyl-1D-myo-inositol backbone + 0.254413 C16:1 chain + 0.284483 C18:0 chain  (cytoplasm)

2308. lipid backbone pseudoreaction
   0.00745377 1-phosphatidyl-1D-myo-inositol backbone + 0.0286735 ergosterol + 0.00734105 ergosterol ester backbone + 0.0015965 fatty acid backbone + 0.00641881 phosphatidyl-L-serine backbone + 0.0278107 phosphatidylcholine backbone + 0.00747426 phosphatidylethanolamine backbone + 0.00739638 triglyceride backbone → lipid backbone  (cytoplasm)

2309. 1-phosphatidyl-1D-myo-inositol (1-18:0, 2-16:1) transport, cytoplasm-ER membrane
   1-phosphatidyl-1D-myo-inositol (1-18:0, 2-16:1) [cytoplasm] → 1-phosphatidyl-1D-myo-inositol (1-18:0, 2-16:1) [endoplasmic reticulum membrane]

2310. lysoPI acyltransferase (1-18:0, 2-16:1), ER membrane (reversible) (No1)
   CoA [endoplasmic reticulum membrane] + 1-phosphatidyl-1D-myo-inositol (1-18:0, 2-16:1) [endoplasmic reticulum membrane] + 5.3112e-05 prot_P38226 [cytoplasm] → stearoyl-CoA [endoplasmic reticulum membrane] + sn-2-acyl-1-lysophosphatidylinositol (16:1) [endoplasmic reticulum membrane]
   Genes: CST26 [YBR042C]